glutaminyl-tRNAgln biosynthesis via transamidation in an organism or community that the file does not name
Subsystem of filtered-Reactions.tbl (DriesClose/Validation-PaRMMoSaHN), a genome-scale metabolic model of an organism or community that the file does not name. It holds 3 reactions and 2 genes.

reaction | equation | compartment | EC | gene rule | PMID
L-Glutamine amidohydrolase | H2O + L-Glutamine → NH3 + L-Glutamate | cytosol | 3.5.1.38, 3.5.1.2 | KMAKEL_18050 | -
L-Glutamate:tRNA(Glu) ligase (AMP-forming) | ATP + L-Glutamate + tRNA-Glu → H+ + AMP + PPi + L-Glutamyl-tRNA-Glu | cytosol | 6.1.1.17 | KMAKEL_15505 | -
D-Glutamine amidohydrolase | H2O + D-Glutamine → NH3 + D-Glutamate | cytosol | 3.5.1.38, 3.5.1.2 | KMAKEL_18050 | -